AGORA2 Mycobacterium abscessus 3A 0122 S: Tetrahydrobiopterin metabolism
Organism: Mycobacterium abscessus 3A 0122 S
4 reactions and 3 genes.
Reactions are grouped by the subsystem they have in other AGORA2 strains.

1. GTP Cyclohydrolase I, EC 3.5.4.16
   GTP + H2O -> 7,8-dihydroneopterin 3-triphosphate(4-) + Formate + H+  (cytoplasm)
   Genes: 1001716.3.359_1.peg

2. Tetrahydrobiopterin-4A-Carbinolamine Dehydratase
   4a-hydroxytetrahydrobiopterin -> 6,7-dihydrobiopterin + H2O  (cytoplasm)
   Genes: HK02_RS20855

3. 6, 7-Dihydropteridine Reductase, EC 1.5.1.34
   6,7-dihydrobiopterin + H+ + NADH -> NAD+ + 5,6,7,8-tetrahydrobiopterin  (cytoplasm)
   Genes: HK02_RS10700

4. NADPH:6, 7-Dihydropteridine Oxidoreductase Ec:1.5.1.34
   6,7-dihydrobiopterin + H+ + NADPH -> NADP+ + 5,6,7,8-tetrahydrobiopterin  (cytoplasm)
   Genes: HK02_RS10700

Genes: HK02_RS10700, 1001716.3.359_1.peg, HK02_RS20855